Reactions with no subsystem in an organism or community that the file does not name
Subsystem of iJL208 with inactive CHTNDAe (jclachance/iJL208), a genome-scale metabolic model of an organism or community that the file does not name. It holds 12 reactions and 4 genes.

- GTP + H+ + D-Mannose 1-phosphate -> GDP-D-mannose + Phosphate in the cytosol. Mannose-1-phosphate guanylyltransferase (GDP) (EC 2.7.7.22), encoded by Mfl278.
- 0.501149 L-Alanyl-tRNA(Ala) + 0.10969 L-Arginyl-tRNA(Arg) + 0.237151 L-Asparaginyl-tRNA(Asn) + 0.215942 L-Aspartyl-tRNA(Asp) + 0.264309 ATP + 0.100758 CTP + 0.0225456 L-Cysteinyl-tRNA(Cys) + 0.0181164 dATP + 0.00726675 dCTP + 0.00638056 dGTP + 0.018655 dTTP + 0.286069 L-Glutamyl-tRNA(Glu) + 0.524201 Glycyl-tRNA(Gly) + 0.116568 GTP + 0.0462917 L-Histidyl-tRNA(His) + 0.349182 L-Isoleucyl-tRNA(Ile) + 0.33252 L-Leucyl-tRNA(Leu) + 0.373455 L-Lysine-tRNA (Lys) + 0.0884883 L-Methionyl-tRNA (Met) + 0.11983 L-Phenylalanyl-tRNA(Phe) + 0.137718 L-Prolyl-tRNA(Pro) + 0.303266 L-Seryl-tRNA(Ser) + 0.266496 L-Threonyl-tRNA(Thr) + 0.0167442 L-Tryptophanyl-tRNA(Trp) + 0.0821225 L-Tyrosyl-tRNA(Tyr) + 0.211314 UTP + 0.331687 L-Valyl-tRNA(Val) -> 0.692949 Diphosphate + 0.501149 tRNA(Ala) + 0.10969 tRNA(Arg) + 0.237151 tRNA(Asn) + 0.215942 tRNA(Asp) + 0.0225456 tRNA(Cys) + 0.286069 tRNA (Glu) + 0.524201 tRNA(Gly) + 0.0462917 tRNA(His) + 0.349182 tRNA(Ile) + 0.33252 tRNA(Leu) + 0.373455 tRNA(Lys) + 0.0884883 tRNA(Met) + 0.11983 tRNA(Phe) + 0.137718 tRNA(Pro) + 0.303266 tRNA(Ser) + 0.266496 tRNA(Thr) + 0.0167442 tRNA(Trp) + 0.0821225 tRNA(Tyr) + 0.331687 tRNA(Val) in the cytosol. Biomass objective function, no gene assigned. Closed in the default model.
- 0.00856101 Capsular polysaccharide Mesoplasma florum [extracellular space] + 0.00641475 Adenosine [cytosol] + 0.503254 L-Alanyl-tRNA(Ala) [cytosol] + 0.00429167 S-Adenosyl-L-methionine [cytosol] + 0.105606 L-Arginyl-tRNA(Arg) [cytosol] + 0.233625 L-Asparaginyl-tRNA(Asn) [cytosol] + 0.218232 L-Aspartyl-tRNA(Asp) [cytosol] + 17.4205 ATP [cytosol] + 0.022683 Calcium [cytosol] + 0.0256421 Chloride [cytosol] + 0.0154258 Co2+ [cytosol] + 0.100758 CTP [cytosol] + 0.0217613 L-Cysteinyl-tRNA(Cys) [cytosol] + 0.00704839 Cytidine [cytosol] + 0.0181164 dATP [cytosol] + 0.00726675 dCTP [cytosol] + 0.00638056 dGTP [cytosol] + 0.018655 dTTP [cytosol] + 0.111052 L-Glutaminyl-tRNA(Gln) [cytosol] + 0.28481 L-Glutamyl-tRNA(Glu) [cytosol] + 0.537309 Glycyl-tRNA(Gly) [cytosol] + 0.116568 GTP [cytosol] + 17.4205 H2O [cytosol] + 0.0452287 L-Histidyl-tRNA(His) [cytosol] + 0.350437 L-Isoleucyl-tRNA(Ile) [cytosol] + 0.0232514 potassium [cytosol] + 0.333449 L-Leucyl-tRNA(Leu) [cytosol] + 0.372061 L-Lysine-tRNA (Lys) [cytosol] + 0.0880795 L-Methionyl-tRNA (Met) [cytosol] + 0.0374035 magnesium [cytosol] + 0.00376415 5,10-Methylenetetrahydrofolate [cytosol] + 0.0165476 Mn2+ [cytosol] + 0.00568403 Molybdate [cytosol] + 0.0395433 Sodium [cytosol] + 0.01 NAD+ [cytosol] + 0.01 NADH [cytosol] + 0.01 NADP+ [cytosol] + 0.01 NADPH [cytosol] + 0.0503974 Ammonium [cytosol] + 0.0154888 Nickel [cytosol] + 0.115802 Phosphatidylcholine [cytosol] + 0.106888 Phosphatidylglycerophosphate [cytosol] + 0.120214 L-Phenylalanyl-tRNA(Phe) [cytosol] + 0.136685 L-Prolyl-tRNA(Pro) [cytosol] + 0.0190123 Putrescine [cytosol] + 0.0534628 Sulfur [cytosol] + 0.309832 L-Seryl-tRNA(Ser) [cytosol] + 0.0115619 Spermidine [cytosol] + 0.266609 L-Threonyl-tRNA(Thr) [cytosol] + 0.0177555 L-Tryptophanyl-tRNA(Trp) [cytosol] + 0.0814622 L-Tyrosyl-tRNA(Tyr) [cytosol] + 0.211314 UTP [cytosol] + 0.330417 L-Valyl-tRNA(Val) [cytosol] + 0.0138986 Zinc [cytosol] <-> 17.4205 ADP [cytosol] + 0.111052 L-Glutamyl-tRNA(Gln) [cytosol] + 17.4205 H+ [cytosol] + 17.4205 Phosphate [cytosol] + 0.0504187 Diphosphate [cytosol] + 0.503254 tRNA(Ala) [cytosol] + 0.105606 tRNA(Arg) [cytosol] + 0.233625 tRNA(Asn) [cytosol] + 0.218232 tRNA(Asp) [cytosol] + 0.0217613 tRNA(Cys) [cytosol] + 0.28481 tRNA (Glu) [cytosol] + 0.537309 tRNA(Gly) [cytosol] + 0.0452287 tRNA(His) [cytosol] + 0.350437 tRNA(Ile) [cytosol] + 0.333449 tRNA(Leu) [cytosol] + 0.372061 tRNA(Lys) [cytosol] + 0.0880795 tRNA(Met) [cytosol] + 0.120214 tRNA(Phe) [cytosol] + 0.136685 tRNA(Pro) [cytosol] + 0.309832 tRNA(Ser) [cytosol] + 0.266609 tRNA(Thr) [cytosol] + 0.0177555 tRNA(Trp) [cytosol] + 0.0814622 tRNA(Tyr) [cytosol] + 0.330417 tRNA(Val) [cytosol]. Biomass objective function, no gene assigned.
- 0.501149 L-Alanyl-tRNA(Ala) + 0.10969 L-Arginyl-tRNA(Arg) + 0.237151 L-Asparaginyl-tRNA(Asn) + 0.215942 L-Aspartyl-tRNA(Asp) + 5.26431 ATP + 0.022683 Calcium + 0.0256421 Chloride + 0.0154258 Co2+ + 0.100758 CTP + 0.0225456 L-Cysteinyl-tRNA(Cys) + 0.0181164 dATP + 0.00726675 dCTP + 0.00638056 dGTP + 0.018655 dTTP + 0.286069 L-Glutamyl-tRNA(Glu) + 0.524201 Glycyl-tRNA(Gly) + 0.116568 GTP + 5 H2O + 0.0462917 L-Histidyl-tRNA(His) + 0.349182 L-Isoleucyl-tRNA(Ile) + 0.0232514 potassium + 0.33252 L-Leucyl-tRNA(Leu) + 0.373455 L-Lysine-tRNA (Lys) + 0.0884883 L-Methionyl-tRNA (Met) + 0.0374035 magnesium + 0.0165476 Mn2+ + 0.00568403 Molybdate + 0.0395433 Sodium + 0.01 NAD+ + 0.01 NADH + 0.01 NADP+ + 0.01 NADPH + 0.0503974 Ammonium + 0.0154888 Nickel + 0.11983 L-Phenylalanyl-tRNA(Phe) + 0.137718 L-Prolyl-tRNA(Pro) + 0.303266 L-Seryl-tRNA(Ser) + 0.266496 L-Threonyl-tRNA(Thr) + 0.0167442 L-Tryptophanyl-tRNA(Trp) + 0.0821225 L-Tyrosyl-tRNA(Tyr) + 0.211314 UTP + 0.331687 L-Valyl-tRNA(Val) + 0.0138986 Zinc -> 5 ADP + 5 H+ + 5 Phosphate + 0.0504187 Diphosphate + 0.501149 tRNA(Ala) + 0.10969 tRNA(Arg) + 0.237151 tRNA(Asn) + 0.215942 tRNA(Asp) + 0.0225456 tRNA(Cys) + 0.286069 tRNA (Glu) + 0.524201 tRNA(Gly) + 0.0462917 tRNA(His) + 0.349182 tRNA(Ile) + 0.33252 tRNA(Leu) + 0.373455 tRNA(Lys) + 0.0884883 tRNA(Met) + 0.11983 tRNA(Phe) + 0.137718 tRNA(Pro) + 0.303266 tRNA(Ser) + 0.266496 tRNA(Thr) + 0.0167442 tRNA(Trp) + 0.0821225 tRNA(Tyr) + 0.331687 tRNA(Val) in the cytosol. Biomass objective function, no gene assigned.
- 6-Phospho-D-gluconate + NADP+ <-> CO2 + NADPH + D-Ribulose 5-phosphate in the cytosol. Phosphogluconate dehydrogenase (EC 1.1.1.351, 1.1.1.44), no gene assigned.
- Glyceraldehyde 3-phosphate + Sedoheptulose 7-phosphate <-> D-Erythrose 4-phosphate + D-Fructose 6-phosphate in the cytosol. Transaldolase (EC 2.2.1.2), no gene assigned.
- D-Mannose 6-phosphate <-> D-Fructose 6-phosphate in the cytosol. Mannose-6-phosphate isomerase (EC 5.3.1.8), encoded by pgi.
- 2 H+ + 2 NADH + O2 <-> 2 H2O + 2 NAD+ in the cytosol. NADH oxidase H2O forming, encoded by nox.
- Maltose [extracellular space] + Phosphoenolpyruvate [cytosol] -> Maltose 6'-phosphate [cytosol] + Pyruvate [cytosol]. Maltose transport via PEP:Pyr PTS, no gene assigned.
- H2O + Maltose 6'-phosphate -> D-Glucose 6-phosphate + D-Glucose in the cytosol. Maltose 6 phosphate glucosidase (EC 3.2.1.122), encoded by Mfl499.
- D-Glucose 6-phosphate + NADP+ <-> 6-phospho-D-glucono-1,5-lactone + H+ + NADPH in the cytosol. Glucose 6-phosphate dehydrogenase (EC 1.1.1.363, 1.1.1.49), no gene assigned.
- Dihydroxyacetone phosphate -> Dihydroxyacetone in the cytosol. Dihydroxyacetone phosphate phosphatase (spontaneous), no gene assigned.